carveme_com (YunliEricHsieh/IMIC): Reactions with no subsystem (part 9 of 64)
Organism: an organism or community that the file does not name
20797 reactions and 10497 genes.

reaction | equation | compartment | EC | gene rule | PMID
MNXR96781_e9_r | Glycerol + Cardiolipin (tetradodecanoyl, n-C12:0) → 2 Phosphatidylglycerol (didodecanoyl, n-C12:0) | extracellular space | - | HLX52_09040 | -
MNXR96783_e6_r | Glycerol + Cardiolipin (tetratetradec-7-enoyl, n-C14:1) → 2 Phosphatidylglycerol (ditetradec-7-enoyl, n-C14:1) | extracellular space | - | HLX48_RS03450 or HLX48_RS06820 or HLX48_RS08330 | -
MNXR102983_e5 | Phosphatidylglycerol (ditetradec-7-enoyl, n-C14:1) + H2O → H+ + Tetradecenoate (n-C14:1) + MNXM3452 | extracellular space | - | HLX47_RS01310 | -
MNXR96783_e14 | 2 Phosphatidylglycerol (ditetradec-7-enoyl, n-C14:1) → Glycerol + Cardiolipin (tetratetradec-7-enoyl, n-C14:1) | extracellular space | - | - | -
MNXR96776_e12 | H2O + Cardiolipin (tetratetradec-7-enoyl, n-C14:1) → H+ + Phosphatidylglycerol (ditetradec-7-enoyl, n-C14:1) + 1,2-ditetradec-7-enoyl-sn-glycerol 3-phosphate | extracellular space | - | - | -
MNXR103005_e14 | Phosphatidylglycerol (ditetradec-7-enoyl, n-C14:1) + H2O → H+ + Tetradecenoate (n-C14:1) + MNXM6604 | extracellular space | - | HLV39_RS14925 | -
MNXR101157_e14 | H2O + MNXM6604 → H+ + Tetradecenoate (n-C14:1) + MNXM1106891 | extracellular space | - | HLV39_RS04660 | -
MNXR101157_e9 | H2O + MNXM6604 → H+ + Tetradecenoate (n-C14:1) + MNXM1106891 | extracellular space | - | HLX52_12750 | -
MNXR96783_e9 | 2 Phosphatidylglycerol (ditetradec-7-enoyl, n-C14:1) → Glycerol + Cardiolipin (tetratetradec-7-enoyl, n-C14:1) | extracellular space | - | HLX52_09040 | -
MNXR96783_e12_r | Glycerol + Cardiolipin (tetratetradec-7-enoyl, n-C14:1) → 2 Phosphatidylglycerol (ditetradec-7-enoyl, n-C14:1) | extracellular space | - | - | -
MNXR102983_e9 | Phosphatidylglycerol (ditetradec-7-enoyl, n-C14:1) + H2O → H+ + Tetradecenoate (n-C14:1) + MNXM3452 | extracellular space | - | HLX52_09020 or HLX52_13120 | -
MNXR103005_e9 | Phosphatidylglycerol (ditetradec-7-enoyl, n-C14:1) + H2O → H+ + Tetradecenoate (n-C14:1) + MNXM6604 | extracellular space | - | HLX52_11425 | -
MNXR102983_e3 | Phosphatidylglycerol (ditetradec-7-enoyl, n-C14:1) + H2O → H+ + Tetradecenoate (n-C14:1) + MNXM3452 | extracellular space | - | HLX45_03490 or HLX45_10995 | -
MNXR96776_e13 | H2O + Cardiolipin (tetratetradec-7-enoyl, n-C14:1) → H+ + Phosphatidylglycerol (ditetradec-7-enoyl, n-C14:1) + 1,2-ditetradec-7-enoyl-sn-glycerol 3-phosphate | extracellular space | - | - | -
Phosphatidate phosphatase (periplasmic, n-C14:1) | 1,2-ditetradec-7-enoyl-sn-glycerol 3-phosphate + H2O → 1,2-Diacyl-sn-glycerol (ditetradec-7-enoyl, n-C14:1) + Phosphate | extracellular space | - | HLX46_RS09200 | -
MNXR102991_e8 | 1,2-ditetradec-7-enoyl-sn-glycerol 3-phosphate + H2O → H+ + Tetradecenoate (n-C14:1) + MNXM91053 | extracellular space | - | HLX50_06685 | -
MNXR101143_e8 | H2O + MNXM91053 → H+ + Tetradecenoate (n-C14:1) + Glycerol 3-phosphate | extracellular space | - | HLX50_22610 | -
MNXR101143_e6 | H2O + MNXM91053 → H+ + Tetradecenoate (n-C14:1) + Glycerol 3-phosphate | extracellular space | - | - | -
MNXR101143_e13 | H2O + MNXM91053 → H+ + Tetradecenoate (n-C14:1) + Glycerol 3-phosphate | extracellular space | - | HLV40_RS13240 | -
MNXR101143_e14 | H2O + MNXM91053 → H+ + Tetradecenoate (n-C14:1) + Glycerol 3-phosphate | extracellular space | - | - | -
MNXR101143_e9 | H2O + MNXM91053 → H+ + Tetradecenoate (n-C14:1) + Glycerol 3-phosphate | extracellular space | - | HLX52_09860 | -
MNXR102349_e11 | 1,2-ditetradec-7-enoyl-sn-glycerol 3-phosphate + H2O → 1,2-Diacyl-sn-glycerol (ditetradec-7-enoyl, n-C14:1) + Phosphate | extracellular space | - | HRD57_03705 or HRD57_01910 | -
MNXR102969_e10 | 1,2-ditetradec-7-enoyl-sn-glycerol 3-phosphate + H2O → Tetradecenoate (n-C14:1) + MNXM5490 | extracellular space | - | - | -
MNXR102991_e6 | 1,2-ditetradec-7-enoyl-sn-glycerol 3-phosphate + H2O → H+ + Tetradecenoate (n-C14:1) + MNXM91053 | extracellular space | - | HLX48_RS05305 | -
MNXR102349_e12 | 1,2-ditetradec-7-enoyl-sn-glycerol 3-phosphate + H2O → 1,2-Diacyl-sn-glycerol (ditetradec-7-enoyl, n-C14:1) + Phosphate | extracellular space | - | - | -
MNXR102349_e2 | 1,2-ditetradec-7-enoyl-sn-glycerol 3-phosphate + H2O → 1,2-Diacyl-sn-glycerol (ditetradec-7-enoyl, n-C14:1) + Phosphate | extracellular space | - | - | -
MNXR102991_e13 | 1,2-ditetradec-7-enoyl-sn-glycerol 3-phosphate + H2O → H+ + Tetradecenoate (n-C14:1) + MNXM91053 | extracellular space | - | HLV40_RS03175 | -
MNXR102349_e5 | 1,2-ditetradec-7-enoyl-sn-glycerol 3-phosphate + H2O → 1,2-Diacyl-sn-glycerol (ditetradec-7-enoyl, n-C14:1) + Phosphate | extracellular space | - | HLX47_RS09995 | -
MNXR102991_e14 | 1,2-ditetradec-7-enoyl-sn-glycerol 3-phosphate + H2O → H+ + Tetradecenoate (n-C14:1) + MNXM91053 | extracellular space | - | HLV39_RS14925 | -
MNXR102969_e9 | 1,2-ditetradec-7-enoyl-sn-glycerol 3-phosphate + H2O → Tetradecenoate (n-C14:1) + MNXM5490 | extracellular space | - | HLX52_09020 or HLX52_13120 | -
MNXR102991_e9 | 1,2-ditetradec-7-enoyl-sn-glycerol 3-phosphate + H2O → H+ + Tetradecenoate (n-C14:1) + MNXM91053 | extracellular space | - | HLX52_09020 or HLX52_13120 | -
MNXR102349_e3 | 1,2-ditetradec-7-enoyl-sn-glycerol 3-phosphate + H2O → 1,2-Diacyl-sn-glycerol (ditetradec-7-enoyl, n-C14:1) + Phosphate | extracellular space | - | HLX45_03775 | -
MNXR96783_e13_r | Glycerol + Cardiolipin (tetratetradec-7-enoyl, n-C14:1) → 2 Phosphatidylglycerol (ditetradec-7-enoyl, n-C14:1) | extracellular space | - | HLV40_RS02035 or HLV40_RS06520 | -
MNXR96776_e14 | H2O + Cardiolipin (tetratetradec-7-enoyl, n-C14:1) → H+ + Phosphatidylglycerol (ditetradec-7-enoyl, n-C14:1) + 1,2-ditetradec-7-enoyl-sn-glycerol 3-phosphate | extracellular space | - | - | -
MNXR96783_e14_r | Glycerol + Cardiolipin (tetratetradec-7-enoyl, n-C14:1) → 2 Phosphatidylglycerol (ditetradec-7-enoyl, n-C14:1) | extracellular space | - | - | -
MNXR96776_e9 | H2O + Cardiolipin (tetratetradec-7-enoyl, n-C14:1) → H+ + Phosphatidylglycerol (ditetradec-7-enoyl, n-C14:1) + 1,2-ditetradec-7-enoyl-sn-glycerol 3-phosphate | extracellular space | - | HLX52_09040 | -
MNXR96783_e9_r | Glycerol + Cardiolipin (tetratetradec-7-enoyl, n-C14:1) → 2 Phosphatidylglycerol (ditetradec-7-enoyl, n-C14:1) | extracellular space | - | HLX52_09040 | -
MNXR96786_e6_r | Glycerol + Cardiolipin (tetrahexadec-9-enoyl, n-C16:1) → 2 Phosphatidylglycerol (dihexadec-9-enoyl, n-C16:1) | extracellular space | - | HLX48_RS03450 or HLX48_RS06820 or HLX48_RS08330 | -
MNXR102985_e5 | Phosphatidylglycerol (dihexadec-9-enoyl, n-C16:1) + H2O → H+ + Hexadecenoate (n-C16:1) + MNXM3453 | extracellular space | - | HLX47_RS12130 | -
MNXR96786_e14 | 2 Phosphatidylglycerol (dihexadec-9-enoyl, n-C16:1) → Glycerol + Cardiolipin (tetrahexadec-9-enoyl, n-C16:1) | extracellular space | - | HLV39_RS03695 or HLV39_RS11385 or HLV39_RS15120 | -
MNXR96778_e12 | H2O + Cardiolipin (tetrahexadec-9-enoyl, n-C16:1) → H+ + Phosphatidylglycerol (dihexadec-9-enoyl, n-C16:1) + 1,2-dihexadec-9-enoyl-sn-glycerol 3-phosphate | extracellular space | - | HLV32_RS09595 | -
MNXR102985_e14 | Phosphatidylglycerol (dihexadec-9-enoyl, n-C16:1) + H2O → H+ + Hexadecenoate (n-C16:1) + MNXM3453 | extracellular space | - | HLV39_RS14925 | -
MNXR103007_e14 | Phosphatidylglycerol (dihexadec-9-enoyl, n-C16:1) + H2O → H+ + Hexadecenoate (n-C16:1) + MNXM6606 | extracellular space | - | HLV39_RS16100 or HLV39_RS14920 | -
MNXR101159_e14 | H2O + MNXM6606 → H+ + Hexadecenoate (n-C16:1) + MNXM1106891 | extracellular space | - | HLV39_RS00325 or HLV39_RS14005 | -
MNXR101159_e9 | H2O + MNXM6606 → H+ + Hexadecenoate (n-C16:1) + MNXM1106891 | extracellular space | - | HLX52_12750 | -
MNXR96786_e9 | 2 Phosphatidylglycerol (dihexadec-9-enoyl, n-C16:1) → Glycerol + Cardiolipin (tetrahexadec-9-enoyl, n-C16:1) | extracellular space | - | - | -
MNXR96786_e12_r | Glycerol + Cardiolipin (tetrahexadec-9-enoyl, n-C16:1) → 2 Phosphatidylglycerol (dihexadec-9-enoyl, n-C16:1) | extracellular space | - | HLV32_RS00505 | -
MNXR102985_e9 | Phosphatidylglycerol (dihexadec-9-enoyl, n-C16:1) + H2O → H+ + Hexadecenoate (n-C16:1) + MNXM3453 | extracellular space | - | HLX52_09020 or HLX52_13120 | -
MNXR103007_e9 | Phosphatidylglycerol (dihexadec-9-enoyl, n-C16:1) + H2O → H+ + Hexadecenoate (n-C16:1) + MNXM6606 | extracellular space | - | HLX52_06935 or HLX52_10195 or HLX52_11390 | -
MNXR102985_e3 | Phosphatidylglycerol (dihexadec-9-enoyl, n-C16:1) + H2O → H+ + Hexadecenoate (n-C16:1) + MNXM3453 | extracellular space | - | HLX45_14975 | -
MNXR102985_e1 | Phosphatidylglycerol (dihexadec-9-enoyl, n-C16:1) + H2O → H+ + Hexadecenoate (n-C16:1) + MNXM3453 | extracellular space | - | HLX43_06225 or HLX43_08705 or HLX43_08720 | -
MNXR96778_e13 | H2O + Cardiolipin (tetrahexadec-9-enoyl, n-C16:1) → H+ + Phosphatidylglycerol (dihexadec-9-enoyl, n-C16:1) + 1,2-dihexadec-9-enoyl-sn-glycerol 3-phosphate | extracellular space | - | - | -
Phosphatidate phosphatase (periplasmic, n-C16:1) | 1,2-dihexadec-9-enoyl-sn-glycerol 3-phosphate + H2O → 1,2-Diacyl-sn-glycerol (dihexadec-9-enoyl, n-C16:1) + Phosphate | extracellular space | - | HLX46_RS09090 | -
MNXR102993_e8 | 1,2-dihexadec-9-enoyl-sn-glycerol 3-phosphate + H2O → H+ + Hexadecenoate (n-C16:1) + MNXM91047 | extracellular space | - | HLX50_01565 or HLX50_04925 | -
MNXR101145_e8 | H2O + MNXM91047 → H+ + Hexadecenoate (n-C16:1) + Glycerol 3-phosphate | extracellular space | - | - | -
MNXR101145_e6 | H2O + MNXM91047 → H+ + Hexadecenoate (n-C16:1) + Glycerol 3-phosphate | extracellular space | - | - | -
MNXR101145_e7 | H2O + MNXM91047 → H+ + Hexadecenoate (n-C16:1) + Glycerol 3-phosphate | extracellular space | - | HLX49_RS04765 | -
MNXR101145_e13 | H2O + MNXM91047 → H+ + Hexadecenoate (n-C16:1) + Glycerol 3-phosphate | extracellular space | - | HLV40_RS13240 | -
MNXR101145_e14 | H2O + MNXM91047 → H+ + Hexadecenoate (n-C16:1) + Glycerol 3-phosphate | extracellular space | - | - | -
MNXR101145_e9 | H2O + MNXM91047 → H+ + Hexadecenoate (n-C16:1) + Glycerol 3-phosphate | extracellular space | - | HLX52_09860 | -
MNXR102353_e11 | 1,2-dihexadec-9-enoyl-sn-glycerol 3-phosphate + H2O → 1,2-Diacyl-sn-glycerol (dihexadec-9-enoyl, n-C16:1) + Phosphate | extracellular space | - | HRD57_03705 or HRD57_01910 | -
MNXR102971_e10 | 1,2-dihexadec-9-enoyl-sn-glycerol 3-phosphate + H2O → Hexadecenoate (n-C16:1) + MNXM5464 | extracellular space | - | - | -
MNXR102993_e6 | 1,2-dihexadec-9-enoyl-sn-glycerol 3-phosphate + H2O → H+ + Hexadecenoate (n-C16:1) + MNXM91047 | extracellular space | - | HLX48_RS05305 | -
MNXR102353_e12 | 1,2-dihexadec-9-enoyl-sn-glycerol 3-phosphate + H2O → 1,2-Diacyl-sn-glycerol (dihexadec-9-enoyl, n-C16:1) + Phosphate | extracellular space | - | HLV32_RS01240 or HLV32_RS08970 | -
MNXR102993_e7 | 1,2-dihexadec-9-enoyl-sn-glycerol 3-phosphate + H2O → H+ + Hexadecenoate (n-C16:1) + MNXM91047 | extracellular space | - | HLX49_RS02145 | -
MNXR102353_e2 | 1,2-dihexadec-9-enoyl-sn-glycerol 3-phosphate + H2O → 1,2-Diacyl-sn-glycerol (dihexadec-9-enoyl, n-C16:1) + Phosphate | extracellular space | - | - | -
MNXR102993_e13 | 1,2-dihexadec-9-enoyl-sn-glycerol 3-phosphate + H2O → H+ + Hexadecenoate (n-C16:1) + MNXM91047 | extracellular space | - | HLV40_RS03175 | -
MNXR102353_e5 | 1,2-dihexadec-9-enoyl-sn-glycerol 3-phosphate + H2O → 1,2-Diacyl-sn-glycerol (dihexadec-9-enoyl, n-C16:1) + Phosphate | extracellular space | - | HLX47_RS13795 | -
MNXR102993_e14 | 1,2-dihexadec-9-enoyl-sn-glycerol 3-phosphate + H2O → H+ + Hexadecenoate (n-C16:1) + MNXM91047 | extracellular space | - | HLV39_RS14925 | -
MNXR102971_e9 | 1,2-dihexadec-9-enoyl-sn-glycerol 3-phosphate + H2O → Hexadecenoate (n-C16:1) + MNXM5464 | extracellular space | - | HLX52_09020 or HLX52_13120 | -
MNXR102993_e9 | 1,2-dihexadec-9-enoyl-sn-glycerol 3-phosphate + H2O → H+ + Hexadecenoate (n-C16:1) + MNXM91047 | extracellular space | - | HLX52_09020 or HLX52_13120 | -
MNXR102353_e3 | 1,2-dihexadec-9-enoyl-sn-glycerol 3-phosphate + H2O → 1,2-Diacyl-sn-glycerol (dihexadec-9-enoyl, n-C16:1) + Phosphate | extracellular space | - | HLX45_04195 or HLX45_07650 | -
MNXR102353_e1 | 1,2-dihexadec-9-enoyl-sn-glycerol 3-phosphate + H2O → 1,2-Diacyl-sn-glycerol (dihexadec-9-enoyl, n-C16:1) + Phosphate | extracellular space | - | HLX43_03195 | -
MNXR96786_e13_r | Glycerol + Cardiolipin (tetrahexadec-9-enoyl, n-C16:1) → 2 Phosphatidylglycerol (dihexadec-9-enoyl, n-C16:1) | extracellular space | - | HLV40_RS02035 or HLV40_RS06520 | -
MNXR96778_e14 | H2O + Cardiolipin (tetrahexadec-9-enoyl, n-C16:1) → H+ + Phosphatidylglycerol (dihexadec-9-enoyl, n-C16:1) + 1,2-dihexadec-9-enoyl-sn-glycerol 3-phosphate | extracellular space | - | - | -
MNXR96786_e14_r | Glycerol + Cardiolipin (tetrahexadec-9-enoyl, n-C16:1) → 2 Phosphatidylglycerol (dihexadec-9-enoyl, n-C16:1) | extracellular space | - | HLV39_RS03695 or HLV39_RS11385 or HLV39_RS15120 | -
MNXR96778_e9 | H2O + Cardiolipin (tetrahexadec-9-enoyl, n-C16:1) → H+ + Phosphatidylglycerol (dihexadec-9-enoyl, n-C16:1) + 1,2-dihexadec-9-enoyl-sn-glycerol 3-phosphate | extracellular space | - | HLX52_09040 | -
MNXR96786_e9_r | Glycerol + Cardiolipin (tetrahexadec-9-enoyl, n-C16:1) → 2 Phosphatidylglycerol (dihexadec-9-enoyl, n-C16:1) | extracellular space | - | HLX52_13695 | -
Phosphatidylglycerol phosphate phosphatase (periplasm, n-C14:0) | Phosphatidylglycerophosphate (ditetradecanoyl, n-C14:0) + H2O → Phosphatidylglycerol (ditetradecanoyl, n-C14:0) + Phosphate | extracellular space | - | - | -
Phosphatidylglycerol phosphate phosphatase (periplasm, n-C16:0) | Phosphatidylglycerophosphate (dihexadecanoyl, n-C16:0) + H2O → Phosphatidylglycerol (dihexadecanoyl, n-C16:0) + Phosphate | extracellular space | - | - | -
Phosphatidylglycerol phosphate phosphatase (periplasm, n-C16:1) | Phosphatidylglycerophosphate (dihexadec-9-enoyl, n-C16:1) + H2O → Phosphatidylglycerol (dihexadec-9-enoyl, n-C16:1) + Phosphate | extracellular space | - | - | -
Phosphatidylglycerol phosphate phosphatase (periplasm, n-C18:0) | Phosphatidylglycerophosphate (dioctadecanoyl, n-C18:0) + H2O → Phosphatidylglycerol (dioctadecanoyl, n-C18:0) + Phosphate | extracellular space | - | - | -
Phosphatidylglycerol phosphate phosphatase (periplasm, n-C18:1) | Phosphatidylglycerophosphate (dioctadec-11-enoyl, n-C18:1) + H2O → Phosphatidylglycerol (dioctadec-11-enoyl, n-C18:1) + Phosphate | extracellular space | - | - | -
Phospholipase A1 (phosphatidylethanolamine, n-C12:0) (periplasm) | Phosphatidylethanolamine (didodecanoyl, n-C12:0) + H2O → H+ + 2-Acyl-sn-glycero-3-phosphoethanolamine (n-C12:0) + Dodecanoate (n-C12:0) | extracellular space | - | HLX46_RS04425 | -
Phospholipase A1 (phosphatidylethanolamine, n-C14:1) (periplasm) | Phosphatidylethanolamine (ditetradec-7-enoyl, n-C14:1) + H2O → H+ + Tetradecenoate (n-C14:1) + 2-Acyl-sn-glycero-3-phosphoethanolamine (n-C14:1) | extracellular space | - | HLX46_RS04425 | -
Phospholipase A1 (phosphatidylethanolamine, n-C16:1) (periplasm) | Phosphatidylethanolamine (dihexadec-9enoyl, n-C16:1) + H2O → H+ + Hexadecenoate (n-C16:1) + 2-Acyl-sn-glycero-3-phosphoethanolamine (n-C16:1) | extracellular space | - | HLX46_RS04705 | -
PNCDC | H+ + N-Pantothenoylcysteine → CO2 + Pantetheine | cytosol_4 | - | HLX46_RS00075 or HLX46_RS11220 | -
Inorganic diphosphatase | Diphosphate + H2O → H+ + 2 Phosphate | cytosol_4 | - | HLX46_RS04510 or HLX46_RS06370 | -
Polyphosphate kinase | ATP + Phosphate → Diphosphate + ADP | cytosol_4 | - | - | -
Polyphosphate kinase | Diphosphate + ATP → Inorganic triphosphate + ADP | cytosol_4 | - | HLX46_RS08420 | -
Raffinose hydrolyzing enzyme | Raffinose + H2O → Melibiose + D-Fructose | cytosol_4 | - | - | -
Sulfate adenylyltransferase | H+ + ATP + Sulfate → Diphosphate + Adenosine 5'-phosphosulfate | cytosol_4 | - | HLX46_RS14365 | -
Adenylyl-sulfate kinase | Adenosine 5'-phosphosulfate + ATP → H+ + 3'-Phosphoadenylyl sulfate + ADP | cytosol_4 | - | HLX46_RS09760 | -
3'-Phospho-5'-adenylyl sulfate 3'-phosphohydrolase | 3'-Phosphoadenylyl sulfate + H2O → Adenosine 5'-phosphosulfate + Phosphate | cytosol_4 | - | - | -
Sulfate adenyltransferase | GTP + ATP + Sulfate + H2O → Diphosphate + Adenosine 5'-phosphosulfate + GDP + Phosphate | cytosol_4 | - | HLX46_RS14365 | -
Salmochelin s2 Fe III reduction and offloading | Flavin adenine dinucleotide reduced + 2 Salmochelin-S2-Fe-III → 4 H+ + Flavin adenine dinucleotide oxidized + 2 Salmochelin-S2 + 2 Fe2+ | cytosol_4 | - | HLX46_RS14365 | -
Salmochelin S4 Fe III reduction Fe III unloading | Flavin adenine dinucleotide reduced + 2 Salmochelin-S4-Fe-III → 4 H+ + Flavin adenine dinucleotide oxidized + 2 Salmochelin-S4 + 2 Fe2+ | cytosol_4 | - | HLX46_RS12130 | -
D sorbitol dehydrogenase  D fructose producing | D-Sorbitol + Nicotinamide adenine dinucleotide → H+ + Nicotinamide adenine dinucleotide - reduced + D-Fructose | cytosol_4 | - | HLX46_RS07260 | -
Selenate adenylyltransferase | H+ + Selenate + ATP → Diphosphate + Adenylylselenate | cytosol_4 | - | HLX46_RS06650 | -
Adenylyl-selenate kinase | Adenylylselenate + ATP → H+ + 3'-Phosphoadenylylselenate + ADP | cytosol_4 | - | - | -
Tartrate decarboxylase | H+ + L-tartrate → CO2 + (R)-Glycerate | cytosol_4 | - | HLX46_RS00655 | -
Thiamine diphosphokinase | ATP + Thiamin → H+ + Thiamine diphosphate + AMP | cytosol_4 | - | none (spontaneous) | -
Thiaminase | Thiamin + H2O → H+ + 4-Amino-5-hydroxymethyl-2-methylpyrimidine + 4-Methyl-5-(2-hydroxyethyl)-thiazole | cytosol_4 | - | HLX46_RS08980 | -
Hydroxyethylthiazole kinase | ATP + 4-Methyl-5-(2-hydroxyethyl)-thiazole → H+ + ADP + 4-Methyl-5-(2-phosphoethyl)-thiazole | cytosol_4 | - | HLX46_RS03045 | -
TNT nitroreductase 4 Hydroxylamino 2 6 dinitrotoluene | H+ + 2 4 6 Trinitrotoluene + 2 Nicotinamide adenine dinucleotide phosphate - reduced → 2 Nicotinamide adenine dinucleotide phosphate + H2O + 4 Hydroxylamino 2 6 dinitrotoluene | cytosol_4 | - | - | -
2 4 6 dinitrotoluene meisenheimer dihydrideTNT derived hydroxylamines condensation | 4 Hydroxylamino 2 6 dinitrotoluene + 2 4 6 trinitrotoluene Meisenheimer dihydride complex → Nitrite + N N bis 3 5 dinitrotolyl amine + H2O | cytosol_4 | - | HLX46_RS08980 | -
TNT nitroreductase 4 Hydroxylamino 2 6 dinitrotoluene | H+ + 2 Nicotinamide adenine dinucleotide - reduced + 2 4 6 Trinitrotoluene → 2 Nicotinamide adenine dinucleotide + H2O + 4 Hydroxylamino 2 6 dinitrotoluene | cytosol_4 | - | HLX46_RS00040 | -
TNT nitroreductase 2 Hydroxylamino 4 6 dinitrotoluene | H+ + 2 4 6 Trinitrotoluene + 2 Nicotinamide adenine dinucleotide phosphate - reduced → 2 Nicotinamide adenine dinucleotide phosphate + H2O + 2 Hydroxylamino 4 6 dinitrotoluene | cytosol_4 | - | - | -
2 4 6 dinitrotoluene meisenheimer dihydrideTNT derived hydroxylamines condensation | 2 Hydroxylamino 4 6 dinitrotoluene + 2 4 6 trinitrotoluene Meisenheimer dihydride complex → Nitrite + N 2 methyl 3 5 dinitrophenyl 4 methyl 3 5 dinitroaniline + H2O | cytosol_4 | - | - | -
TNT nitroreductase 2 Hydroxylamino 4 6 dinitrotoluene | H+ + 2 Nicotinamide adenine dinucleotide - reduced + 2 4 6 Trinitrotoluene → 2 Nicotinamide adenine dinucleotide + H2O + 2 Hydroxylamino 4 6 dinitrotoluene | cytosol_4 | - | HLX46_RS11980 | -
TNT nitroreductase Meisenheimer monohydride complex forming | H+ + 2 2 4 6 Trinitrotoluene + Nicotinamide adenine dinucleotide phosphate - reduced → Nicotinamide adenine dinucleotide phosphate + 2 2 4 6 Trinitrotoluene Meisenheimer monohydride complex | cytosol_4 | - | HLX46_RS01420 or HLX46_RS02950 or HLX46_RS02945 or HLX46_RS11800 or (HLX46_RS00885 and HLX46_RS02945) | -
TNT nitroreductase Meisenheimer dihydride complex forming | H+ + Nicotinamide adenine dinucleotide phosphate - reduced + 2 2 4 6 Trinitrotoluene Meisenheimer monohydride complex → Nicotinamide adenine dinucleotide phosphate + 2 2 4 6 trinitrotoluene Meisenheimer dihydride complex | cytosol_4 | - | HLX46_RS11220 | -
Xanthosine hydrolase | Xanthosine + H2O → D-Ribose + Xanthine | cytosol_4 | - | HLX46_RS10710 | -
EX_MNXM731950[e] | Nickel → | extracellular space | - | HLX43_12780 or HLX43_13840 | -
EX_MNXM735978[e] | Chloride → | extracellular space | - | HLX43_05085 | -
EX_MNXM90960[e] | Co2+ → | extracellular space | - | HLX43_05085 | -
EX_MNXM95[e] | Potassium → | extracellular space | - | none (spontaneous) | -
Adenylate kinase | 2 ADP → ATP + AMP | cytosol_4 | - | HLX46_RS12800 | -
Adenylate kinase (Inorganic triphosphate) | Diphosphate + ADP → Inorganic triphosphate + AMP | cytosol_4 | - | HLX46_RS11900 or (HLX46_RS11900 and HLX46_RS11905) | -
Guanylate kinase (GMP:ATP) | GDP + ADP → GMP + ATP | cytosol_4 | - | HLX46_RS12725 | -
Nucleoside-diphosphate kinase (ATP:GDP) | GTP + ADP → GDP + ATP | cytosol_4 | - | HLX46_RS03445 | -
UMP kinase | UDP + ADP → UMP + ATP | cytosol_4 | - | - | -
MNXR101196_c8_r | H2O + MNXM3455 → MNXM1 + MNXM1106891 + MNXM1107708 | cytosol_8 | - | none (spontaneous) | -
MNXR100413_c8 | H2O + MNXM1106891 → MNXM1 + MNXM89612 + MNXM66 | cytosol_8 | - | HLX50_21825 | -
MNXR136048_c8 | 7 MNXM1 + 8 MNXM10 + 9 MNXM1104266 + MNXM5 + 8 MNXM732620 → 8 MNXM735438 + MNXM1105956 + 8 MNXM727276 + MNXM738702 + 8 MNXM8 + 8 H2O | cytosol_8 | - | - | -
MNXR154246_c8 | MNXM1105956 + MNXM1105936 → MNXM1105762 + MNXM1093491 | cytosol_8 | - | HLX50_07205 | -
MNXR154246_c8_r | MNXM1105762 + MNXM1093491 → MNXM1105956 + MNXM1105936 | cytosol_8 | - | HLX50_07205 | -
MNXR154230_c8 | 2 MNXM1 + MNXM1105936 + MNXM1093205 → MNXM1105762 + MNXM1093195 | cytosol_8 | - | HLX50_07205 or HLX50_08110 | -
MNXR156088_c8 | H2O + MNXM1093195 → MNXM1091802 | cytosol_8 | - | HLX50_09930 or HLX50_22870 | -
MNXR158003_c8 | MNXM8 + MNXM1091802 → MNXM1 + MNXM10 + MNXM1091891 | cytosol_8 | - | HLX50_22870 | -
MNXR159019_c8 | MNXM727276 + MNXM1091891 → MNXM1104266 + MNXM733470 | cytosol_8 | - | HLX50_12035 | -
MNXR190515_c8 | MNXM1104266 + MNXM3 + MNXM60 → MNXM1 + MNXM9 + MNXM40333 + MNXM1106093 | cytosol_8 | - | (HLX50_12185 and HLX50_12190) or (HLX50_20740 and HLX50_20745) | -
MNXR191049_c8 | 3 MNXM1 + 2 MNXM738702 + MNXM1106093 + MNXM1043 → MNXM13 + 2 MNXM5 + MNXM727276 + H2O + MNXM402 | cytosol_8 | - | HLX50_10320 | -
MNXR109830_c8 | MNXM13 + MNXM4368 → MNXM153 + MNXM735438 | cytosol_8 | - | - | -
MNXR105000_c8 | MNXM153 + MNXM741173 → MNXM20 + MNXM76 | cytosol_8 | - | HLX50_22295 | -
MNXR95186_c8 | MNXM20 + MNXM192 → MNXM741173 + MNXM172 | cytosol_8 | - | HLX50_12035 | -
MNXR104540_c8 | MNXM8 + H2O + MNXM172 → MNXM25 + 2 MNXM1 + MNXM10 | cytosol_8 | - | HLX50_15205 | -
MNXR94691_c8 | MNXM1 + MNXM10 + MNXM1526 → MNXM8 + MNXM2861 | cytosol_8 | - | HLX50_07270 | -
MNXR94691_c8_r | MNXM8 + MNXM2861 → MNXM1 + MNXM10 + MNXM1526 | cytosol_8 | - | HLX50_06175 | -
MNXR152811_c8 | MNXM1 + MNXM10 + MNXM1104270 → MNXM8 + MNXM1104300 | cytosol_8 | - | HLX50_07205 or HLX50_08110 | -
MNXR192394_c8 | MNXM1104300 + MNXM1105936 → MNXM1104270 + MNXM1105762 | cytosol_8 | - | HLX50_07205 | -
MNXR192124_c8_r | H2O + MNXM1104270 → MNXM1105912 | cytosol_8 | - | HLX50_09930 or HLX50_22870 | -
MNXR192124_c8 | MNXM1105912 → H2O + MNXM1104270 | cytosol_8 | - | HLX50_09930 or HLX50_22870 | -
MNXR147976_c8_r | H2O + MNXM1104270 → MNXM162788 | cytosol_8 | - | HLX50_22870 | -
MNXR147976_c8 | MNXM162788 → H2O + MNXM1104270 | cytosol_8 | - | HLX50_08195 | -
MNXR118585_c8 | H2O + MNXM162788 → MNXM1 + MNXM727276 + MNXM1104965 | cytosol_8 | - | HLX50_05985 | -
MNXR154391_c8 | MNXM727276 + MNXM3 + MNXM1104965 → MNXM11 + MNXM728294 + MNXM162788 | cytosol_8 | - | HLX50_20295 | -
MNXR145285_c8 | H2O + MNXM11 → MNXM1 + 2 MNXM9 | cytosol_8 | - | HLX50_08390 | -
MNXR106884_c8 | 2 MNXM1 + MNXM738702 + MNXM957 → MNXM5 + MNXM114 | cytosol_8 | - | - | -
MNXR103186_c8 | MNXM735438 + MNXM20 + MNXM114 → MNXM13 + MNXM25 + MNXM736064 | cytosol_8 | - | HLX50_10070 | -
MNXR118221_c8 | MNXM13 + MNXM1802 + MNXM25 → MNXM735438 + MNXM142 + MNXM20 | cytosol_8 | - | - | -
MNXR101251_c8 | MNXM142 + MNXM3 → MNXM1 + MNXM40333 + MNXM1492 | cytosol_8 | - | HLX50_21400 | -
MNXR103332_c8 | H2O + MNXM1492 → MNXM142 + MNXM9 | cytosol_8 | - | HLX50_11705 | -
MNXR104600_c8 | MNXM142 + MNXM1094062 → MNXM737787 + MNXM1492 | cytosol_8 | - | HLX50_09710 or (HLX50_20955 and HLX50_20960) | -
MNXR104843_c8 | MNXM1 + MNXM1492 → MNXM13 + MNXM1697 | cytosol_8 | - | HLX50_22890 | -
MNXR171833_c8 | MNXM13 + MNXM107505 → MNXM4368 + MNXM1 | cytosol_8 | - | HLX50_02020 or HLX50_18905 | -
MNXR94711_c8 | MNXM1 + MNXM738702 + MNXM911 → MNXM5 + MNXM684 | cytosol_8 | - | - | -
MNXR147212_c8 | MNXM5 + H2O + MNXM164 → MNXM735438 + MNXM1 + MNXM738702 + MNXM217 | cytosol_8 | - | - | -
MNXR153844_c8 | MNXM1 + MNXM738702 + MNXM1092831 → MNXM5 + MNXM1104631 | cytosol_8 | - | - | -
MNXR192174_c8_r | MNXM1104631 + MNXM1105762 → MNXM1092836 + MNXM1105936 | cytosol_8 | - | HLX50_05470 or HLX50_08055 or HLX50_10060 | -
MNXR152817_c8 | MNXM8 + MNXM1092836 → MNXM1 + MNXM10 + MNXM1104631 | cytosol_8 | - | HLX50_07205 or HLX50_08110 or HLX50_17420 | -
MNXR151211_c8 | MNXM1 + MNXM10 + MNXM1104717 → MNXM8 + MNXM1103616 | cytosol_8 | - | HLX50_07205 | -
MNXR192172_c8 | MNXM1103616 + MNXM1105936 → MNXM1105762 + MNXM1104717 | cytosol_8 | - | HLX50_07205 or HLX50_08110 or HLX50_17420 | -
MNXR192172_c8_r | MNXM1105762 + MNXM1104717 → MNXM1103616 + MNXM1105936 | cytosol_8 | - | HLX50_07205 or HLX50_08110 or HLX50_17420 | -
MNXR190992_c8 | H2O + MNXM1103616 → MNXM1 + MNXM727276 + MNXM1653 | cytosol_8 | - | HLX50_03260 or HLX50_05145 or HLX50_20295 | -
MNXR189291_c8 | MNXM727276 + MNXM3 + MNXM1653 → MNXM11 + MNXM728294 + MNXM1103616 | cytosol_8 | - | HLX50_20295 | -
MNXR151211_c8_r | MNXM8 + MNXM1103616 → MNXM1 + MNXM10 + MNXM1104717 | cytosol_8 | - | HLX50_07205 | -
MNXR95709_c8 | MNXM1 + MNXM10 + MNXM435 → MNXM8 + MNXM89612 | cytosol_8 | - | HLX50_18945 | -
MNXR95709_c8_r | MNXM8 + MNXM89612 → MNXM1 + MNXM10 + MNXM435 | cytosol_8 | - | - | -
MNXR95725_c8 | MNXM1 + MNXM10 + MNXM75 → MNXM8 + MNXM1108092 | cytosol_8 | - | HLX50_10420 | -
MNXR95725_c8_r | MNXM8 + MNXM1108092 → MNXM1 + MNXM10 + MNXM75 | cytosol_8 | - | HLX50_06125 | -
MNXR95727_c8 | MNXM1 + MNXM10 + MNXM821 → MNXM8 + MNXM6396 | cytosol_8 | - | HLX50_10420 | -
MNXR95727_c8_r | MNXM8 + MNXM6396 → MNXM1 + MNXM10 + MNXM821 | cytosol_8 | - | HLX50_06125 | -
MNXR192398_c8 | MNXM1 + MNXM10 + MNXM1106 → MNXM8 + MNXM1107675 | cytosol_8 | - | HLX50_22460 | -
MNXR152869_c8 | MNXM3 + MNXM1107675 + MNXM877 → MNXM1 + MNXM9 + MNXM40333 + MNXM1103715 | cytosol_8 | - | HLX50_19485 | -
MNXR152875_c8 | H2O + MNXM1103715 → MNXM1107675 + MNXM877 | cytosol_8 | - | HLX50_02790 or HLX50_02795 or (HLX50_02790 and HLX50_07755) | -
MNXR152875_c8_r | MNXM1107675 + MNXM877 → H2O + MNXM1103715 | cytosol_8 | - | HLX50_08390 | -
MNXR190597_c8 | MNXM3 + MNXM1103715 → MNXM1 + MNXM40333 + MNXM1104880 | cytosol_8 | - | HLX50_03910 or HLX50_09100 | -
MNXR189187_c8_r | MNXM1 + MNXM1104880 + MNXM1103285 → MNXM1103715 + MNXM1103553 | cytosol_8 | - | - | -
MNXR190581_c8 | MNXM728294 + MNXM1103553 → MNXM40333 + MNXM1103285 | cytosol_8 | - | HLX50_05010 | -
MNXR188099_c8 | MNXM3 + MNXM1103285 → MNXM1 + MNXM728294 + MNXM1189 | cytosol_8 | - | - | -
MNXR188692_c8 | H2O + MNXM1189 → MNXM11 + MNXM1103285 | cytosol_8 | - | - | -
MNXR145513_c8 | MNXM1 + MNXM1103285 + MNXM1106057 → MNXM9 + MNXM1104188 | cytosol_8 | - | HLX50_12290 or HLX50_20600 or HLX50_21105 or HLX50_22315 | -
MNXR144981_c8 | H2O + MNXM1104188 → 2 MNXM1 + MNXM1101285 + MNXM1106057 | cytosol_8 | - | - | -
MNXR188119_c8 | MNXM3 + MNXM1101285 → MNXM40333 + MNXM1103285 | cytosol_8 | - | HLX50_16230 | -
MNXR188495_c8 | H2O + MNXM1103285 → MNXM1 + MNXM9 + MNXM1101285 | cytosol_8 | - | HLX50_19485 or HLX50_21900 | -
MNXR188121_c8 | MNXM286 + MNXM1101285 → MNXM1103285 + MNXM735047 | cytosol_8 | - | HLX50_19845 | -
MNXR190718_c8 | MNXM3 + MNXM1103285 → MNXM40333 + MNXM1103553 | cytosol_8 | - | HLX50_19485 or HLX50_21900 | -
MNXR192666_c8 | MNXM1103553 + MNXM1101868 + MNXM1108206 → 2 MNXM1 + MNXM9 + MNXM1103285 + MNXM1103622 | cytosol_8 | - | HLX50_17060 or HLX50_20430 or HLX50_23650 | -
MNXR162299_c8 | 47 MNXM1103285 + MNXM1094021 → 47 MNXM1103553 + MNXM332 | cytosol_8 | - | HLX50_07965 | -
MNXR97353_c8 | 2 MNXM1103553 → 2 MNXM11 + MNXM148172 | cytosol_8 | - | HLX50_22920 | -
MNXR188600_c8 | MNXM11 + MNXM1103557 → MNXM1104453 + MNXM235 | cytosol_8 | - | HLX50_07905 or HLX50_09220 or HLX50_19615 | -
MNXR190607_c8 | MNXM168 + MNXM1104453 → MNXM11 + MNXM728294 | cytosol_8 | - | HLX50_22145 | -
MNXR103113_c8 | MNXM3 + MNXM11 → MNXM40333 + MNXM332 | cytosol_8 | - | HLX50_07975 | -
MNXR103069_c8 | H2O + MNXM332 → MNXM1 + MNXM11 + MNXM9 | cytosol_8 | - | HLX50_03075 or HLX50_19645 | -
MNXR154173_c8_r | MNXM11 + MNXM1092494 → MNXM3 + MNXM26 | cytosol_8 | - | HLX50_00875 | -
MNXR154173_c8 | MNXM3 + MNXM26 → MNXM11 + MNXM1092494 | cytosol_8 | - | HLX50_12035 | -
MNXR154172_c8 | MNXM727276 + MNXM1092494 → MNXM1104266 + MNXM728294 | cytosol_8 | - | HLX50_12035 | -
MNXR190531_c8 | MNXM1104266 + MNXM741173 → MNXM1 + MNXM727276 + MNXM730 | cytosol_8 | - | HLX50_22460 | -
MNXR95065_c8 | MNXM1 + MNXM738702 + MNXM963 → MNXM5 + MNXM341 | cytosol_8 | - | HLX50_05145 or HLX50_10100 | -
MNXR107148_c8 | MNXM8 + MNXM341 → MNXM1 + MNXM10 + MNXM963 | cytosol_8 | - | HLX50_05145 or HLX50_10100 | -
MNXR97524_c8 | MNXM1 + MNXM10 + MNXM606 → MNXM8 + H2O + MNXM132 | cytosol_8 | - | HLX50_10650 or HLX50_10655 | -
MNXR97512_c8 | MNXM132 + MNXM83 → MNXM11 + MNXM100 | cytosol_8 | - | HLX50_02045 | -
MNXR191085_c8 | MNXM83 + MNXM100 → MNXM11 + MNXM1103344 | cytosol_8 | - | HLX50_08595 | -
MNXR115959_c8 | H2O + MNXM249 + MNXM1103344 → MNXM11 + MNXM1107744 | cytosol_8 | - | HLX50_01620 and HLX50_08500 and HLX50_08505 | -
MNXR95861_c8_r | MNXM11 + MNXM148475 → MNXM3 + MNXM1094052 | cytosol_8 | - | - | -
MNXR190517_c8 | MNXM727276 + MNXM3 + MNXM1094052 → MNXM9 + MNXM40333 + MNXM1106156 | cytosol_8 | - | HLX50_09325 or HLX50_09790 | -
MNXR189719_c8 | H2O + MNXM1106156 + MNXM46 → MNXM1 + MNXM727276 + MNXM741276 | cytosol_8 | - | HLX50_12125 or HLX50_19575 or HLX50_21120 | -
MNXR147607_c8 | MNXM1 + H2O + MNXM748 → MNXM1108542 | cytosol_8 | - | HLX50_12035 | -
MNXR151528_c8 | MNXM8 + H2O + MNXM1108542 → 2 MNXM1 + MNXM10 + MNXM268 | cytosol_8 | - | HLX50_12035 | -
MNXR97867_c8 | MNXM1 + MNXM10 + MNXM728588 → MNXM8 + MNXM90185 | cytosol_8 | - | HLX50_09930 or HLX50_22870 | -
MNXR95015_c8 | MNXM8 + H2O + MNXM2687 → 2 MNXM1 + MNXM10 + MNXM733010 | cytosol_8 | - | HLX50_09400 | -
MNXR192650_c8 | MNXM1 + MNXM10 + MNXM1105936 → MNXM8 + MNXM1105762 | cytosol_8 | - | HLX50_12455 | -
MNXR153558_c8 | MNXM1105762 + 2 MNXM726712 → 2 MNXM1 + MNXM1105936 + 2 MNXM726711 | cytosol_8 | - | HLX50_04690 | -
MNXR154231_c8 | MNXM1105936 + MNXM1093438 → 2 MNXM1 + MNXM1105762 + MNXM1093436 | cytosol_8 | - | HLX50_07205 or HLX50_08110 | -
MNXR156089_c8 | H2O + MNXM1093436 → MNXM1091809 | cytosol_8 | - | HLX50_09930 or HLX50_22870 | -
MNXR158004_c8 | MNXM8 + MNXM1091809 → MNXM1 + MNXM10 + MNXM1091893 | cytosol_8 | - | HLX50_22870 | -
MNXR159023_c8 | MNXM727276 + MNXM1091893 → MNXM1104266 + MNXM1093205 | cytosol_8 | - | HLX50_12035 | -
MNXR157245_c8 | H2O + MNXM1093205 → MNXM1 + MNXM727276 + MNXM1093203 | cytosol_8 | - | HLX50_20295 | -
FACOAL 70 c8 | MNXM727276 + MNXM3 + MNXM1093203 → MNXM11 + MNXM728294 + MNXM1093205 | cytosol_8 | - | HLX50_05525 | -
MNXR188513_c8_r | MNXM11 + MNXM1103300 → MNXM1 + MNXM3 + MNXM1108016 | cytosol_8 | - | HLX50_08000 | -
MNXR188513_c8 | MNXM1 + MNXM3 + MNXM1108016 → MNXM11 + MNXM1103300 | cytosol_8 | - | HLX50_03500 | -
MNXR190936_c8 | H2O + MNXM1103300 → 2 MNXM1 + MNXM728294 + MNXM1108016 | cytosol_8 | - | - | -
MNXR151587_c8 | MNXM1 + MNXM23 + MNXM159 → MNXM13 + MNXM726902 | cytosol_8 | - | HLX50_22460 | -
MNXR136160_c8 | MNXM13 + H2O + MNXM3 + MNXM1105983 → 2 MNXM1 + MNXM9 + MNXM40333 + MNXM737371 | cytosol_8 | - | HLX50_03920 or HLX50_08500 or HLX50_08505 or (HLX50_03920 and HLX50_08500) or (HLX50_01620 and HLX50_08500 and HLX50_08505) | -
MNXR146819_c8 | MNXM1 + 2 MNXM23 → MNXM13 + MNXM1103847 | cytosol_8 | - | HLX50_17420 or HLX50_23655 or HLX50_24105 | -
MNXR173045_c8_r | MNXM1 + MNXM738702 + MNXM1103847 → MNXM5 + MNXM734 | cytosol_8 | - | HLX50_18555 | -
MNXR153944_c8 | MNXM5 + MNXM147789 → MNXM1 + MNXM738702 + MNXM1091932 | cytosol_8 | - | - | -
MNXR159074_c8 | MNXM727276 + MNXM1091932 → MNXM1104266 + MNXM1106156 | cytosol_8 | - | - | -
MNXR189251_c8 | MNXM1104266 + MNXM291 → MNXM26 + MNXM618 | cytosol_8 | - | - | -
MNXR95269_c8 | MNXM3 + MNXM26 → MNXM40333 + MNXM280 | cytosol_8 | - | HLX50_00875 | -
MNXR95269_c8_r | MNXM40333 + MNXM280 → MNXM3 + MNXM26 | cytosol_8 | - | HLX50_07205 or HLX50_08110 | -
MNXR190571_c8 | MNXM727276 + MNXM3 + MNXM26 → MNXM1104266 + MNXM11 + MNXM728294 | cytosol_8 | - | HLX50_20295 | -
MNXR147175_c8 | MNXM1104266 + MNXM458 → MNXM26 + MNXM1104300 | cytosol_8 | - | HLX50_10450 or HLX50_13375 or HLX50_14985 | -
MNXR188880_c8 | MNXM1104774 + MNXM26 → MNXM25 + MNXM1104266 | cytosol_8 | - | - | -
MNXR190844_c8 | MNXM1104266 + H2O + MNXM46 → MNXM1 + MNXM727276 + MNXM1107753 | cytosol_8 | - | HLX50_10770 | -
MNXR191571_c8 | MNXM1107753 → MNXM89661 | cytosol_8 | - | HLX50_10100 or (HLX50_10100 and HLX50_10115) | -
MNXR191121_c8 | MNXM5 + MNXM89661 → MNXM13 + MNXM20 + MNXM738702 | cytosol_8 | - | HLX50_06060 | -
MNXR97180_c8 | MNXM13 + MNXM3 + MNXM1140 → 3 MNXM1 + MNXM9 + MNXM40333 + MNXM1020 | cytosol_8 | - | HLX50_11390 or HLX50_21060 | -
MNXR138149_c8 | MNXM1102072 + MNXM1020 + MNXM1107418 → MNXM1 + MNXM1103313 + MNXM738804 + MNXM304 | cytosol_8 | - | HLX50_00170 | -
MNXR152703_c8 | H2O + MNXM1103313 → MNXM168 + MNXM736134 | cytosol_8 | - | HLX50_10275 | -
MNXR152871_c8 | MNXM1 + H2O + MNXM168 → MNXM729302 + MNXM732487 | cytosol_8 | - | HLX50_19485 | -
MNXR152986_c8 | MNXM729302 + MNXM337 → MNXM1 + H2O + MNXM23 + MNXM188 | cytosol_8 | - | - | -
MNXR190678_c8 | MNXM1104453 + MNXM188 → MNXM11 + MNXM1489 | cytosol_8 | - | HLX50_03865 or HLX50_06835 | -
MNXR146407_c8_r | MNXM11 + MNXM726941 → MNXM1 + MNXM3 + MNXM737787 | cytosol_8 | - | HLX50_19225 | -
MNXR154232_c8 | 2 MNXM1 + MNXM1105936 + MNXM1093834 → MNXM1105762 + MNXM1093833 | cytosol_8 | - | HLX50_07205 or HLX50_08110 | -
MNXR156090_c8 | H2O + MNXM1093833 → MNXM1091826 | cytosol_8 | - | HLX50_09930 or HLX50_22870 | -
MNXR158005_c8 | MNXM8 + MNXM1091826 → MNXM1 + MNXM10 + MNXM1091904 | cytosol_8 | - | HLX50_22870 | -
MNXR159024_c8 | MNXM727276 + MNXM1091904 → MNXM1104266 + MNXM1094015 | cytosol_8 | - | HLX50_12035 | -
MNXR154234_c8 | 2 MNXM1 + MNXM1105936 + MNXM1094015 → MNXM1105762 + MNXM1094014 | cytosol_8 | - | HLX50_07205 or HLX50_23655 | -
MNXR156092_c8 | H2O + MNXM1094014 → MNXM1091831 | cytosol_8 | - | HLX50_09930 or HLX50_22870 | -
MNXR158007_c8 | MNXM8 + MNXM1091831 → MNXM1 + MNXM10 + MNXM1091908 | cytosol_8 | - | HLX50_22870 | -
MNXR159031_c8 | MNXM727276 + MNXM1091908 → MNXM1104266 + MNXM1094001 | cytosol_8 | - | HLX50_12035 | -
MNXR154236_c8 | 2 MNXM1 + MNXM1105936 + MNXM1094001 → MNXM1105762 + MNXM1094000 | cytosol_8 | - | HLX50_07205 | -
MNXR156094_c8 | H2O + MNXM1094000 → MNXM1091828 | cytosol_8 | - | HLX50_09930 or HLX50_22870 | -
MNXR158009_c8 | MNXM8 + MNXM1091828 → MNXM1 + MNXM10 + MNXM1091906 | cytosol_8 | - | HLX50_22870 | -
MNXR159039_c8 | MNXM727276 + MNXM1091906 → MNXM1104266 + MNXM1093699 | cytosol_8 | - | HLX50_12035 | -
MNXR154238_c8 | 2 MNXM1 + MNXM1105936 + MNXM1093699 → MNXM1105762 + MNXM1093698 | cytosol_8 | - | HLX50_07205 | -
MNXR156096_c8 | H2O + MNXM1093698 → MNXM1091825 | cytosol_8 | - | HLX50_09930 or HLX50_22870 | -
MNXR158011_c8 | MNXM8 + MNXM1091825 → MNXM1 + MNXM10 + MNXM1091903 | cytosol_8 | - | HLX50_22870 | -
MNXR159048_c8 | MNXM727276 + MNXM1091903 → MNXM1104266 + MNXM1104563 | cytosol_8 | - | HLX50_12035 | -
MNXR109490_c8 | MNXM1104266 + MNXM1104944 → MNXM1 + MNXM727276 + MNXM1105798 | cytosol_8 | - | HLX50_21085 | -
MNXR106519_c8 | MNXM1 + MNXM1105798 + MNXM1101474 → MNXM11 + MNXM1104529 | cytosol_8 | - | HLX50_02955 | -
MNXR189886_c8 | H2O + MNXM1104529 → MNXM1 + MNXM1105881 + MNXM1102128 | cytosol_8 | - | HLX50_02955 | -
MNXR188497_c8 | H2O + MNXM1102128 → MNXM1 + MNXM9 + MNXM1104823 | cytosol_8 | - | HLX50_19485 or HLX50_21900 | -
MNXR188529_c8 | H2O + MNXM1104823 → MNXM9 + MNXM1103104 | cytosol_8 | - | HLX50_10805 or HLX50_19660 | -
MNXR173048_c8 | H2O + MNXM1103104 → MNXM1108051 + MNXM158 | cytosol_8 | - | HLX50_07205 or HLX50_17420 or HLX50_23655 | -
MNXR188712_c8 | MNXM1104056 + MNXM158 → H2O + MNXM2276 | cytosol_8 | - | HLX50_16010 | -
MNXR188980_c8 | MNXM1104453 + MNXM158 → MNXM11 + MNXM1104823 | cytosol_8 | - | HLX50_12730 or HLX50_17400 | -
MNXR188974_c8 | MNXM3 + MNXM1104823 → MNXM40333 + MNXM1102128 | cytosol_8 | - | HLX50_05890 | -
MNXR188501_c8 | MNXM3 + MNXM1102128 → MNXM40333 + MNXM1101474 | cytosol_8 | - | HLX50_21900 | -
MNXR190281_c8 | MNXM3 + MNXM729302 + MNXM1101474 → 2 MNXM1 + MNXM9 + MNXM40333 + MNXM1103718 | cytosol_8 | - | HLX50_03080 | -
MNXR173114_c8 | MNXM1103718 + MNXM1107898 → MNXM1 + MNXM1102191 + MNXM1106095 | cytosol_8 | - | - | -
MNXR190800_c8 | H2O + MNXM1102191 → MNXM1 + MNXM9 + MNXM1103302 | cytosol_8 | - | HLX50_15400 | -
MNXR190870_c8 | MNXM3 + MNXM1103302 → MNXM40333 + MNXM1102191 | cytosol_8 | - | HLX50_19915 | -
MNXR188503_c8 | MNXM3 + MNXM1102191 → MNXM40333 + MNXM1103718 | cytosol_8 | - | - | -
MNXR155393_c8 | MNXM1103718 + MNXM731056 → MNXM1 + MNXM1102191 + MNXM1103932 | cytosol_8 | - | HLX50_07305 | -
MNXR188730_c8 | MNXM1 + MNXM73 + MNXM1102191 → MNXM23 + MNXM1103718 | cytosol_8 | - | - | -
MNXR190876_c8 | MNXM1 + MNXM90509 + MNXM1103718 → MNXM11 + MNXM4507 | cytosol_8 | - | none (spontaneous) | -
MNXR188649_c8 | MNXM66 + MNXM4507 → MNXM1 + MNXM1103302 + MNXM5266 | cytosol_8 | - | HLX50_11705 | -
MNXR188531_c8 | H2O + MNXM1103302 → MNXM9 + MNXM1104207 | cytosol_8 | - | HLX50_20455 | -
MNXR190858_c8 | H2O + MNXM1104207 → MNXM1108051 + MNXM761 | cytosol_8 | - | HLX50_19915 | -
MNXR155392_c8 | MNXM1 + H2O + MNXM761 → MNXM729302 + MNXM158 | cytosol_8 | - | HLX50_10770 | -
MNXR97816_c8_r | MNXM1 + MNXM10 + MNXM158 → MNXM8 + MNXM506 | cytosol_8 | - | HLX50_09930 or HLX50_22870 | -